AGORA2 Escherichia coli EC4421: Geraniol degradation
Organism: Escherichia coli EC4421
4 reactions and 8 genes.

- Geranyl diphosphate + H2O ⇌ (3R)-Linalool + Diphosphate in the cytosol. geranyl-diphosphate diphosphate-lyase [(3R)-linalool-forming], encoded by ECEC4421_RS19755 or WP_000424181.1.
- H2O + NAD+ + trans-Citral ⇌ Geranic acid + 2 H+ + NADH in the cytosol. geranial:NAD+ oxidoreductase, encoded by ECEC4421_RS05580 or WP_000799956.1.
- 3-Hydroxy-5-methylhex-4-enoyl-CoA + NAD+ ⇌ 5-Methyl-3-oxo-4-hexenoyl-CoA + H+ + NADH in the cytosol. 3-hydroxy-5-methylhex-4-enoyl-CoA:NAD+ oxidoreductase, encoded by ECEC4421_RS10640 or ECEC4421_RS03215.
- 3-Hydroxy-3-(4-methylpent-3-en-1-yl)glutaryl-CoA ⇌ 7-Methyl-3-oxo-6-octenoyl-CoA + Acetate in the cytosol. 3-hydroxy-3-(4-methylpent-3-en-1-yl)glutaryl-CoA acetate-lyase, encoded by WP_000224714.1 or ECEC4421_RS06470.